PHAs Metabolism in an organism or community that the file does not name
Subsystem of MD2 (SystemsBioinformatics/pub-data), a genome-scale metabolic model of an organism or community that the file does not name. It holds 7 reactions and 1 gene.

reaction | equation | compartment | EC | gene rule | PMID
PHAPC100 | (R)-Hydroxydecanoyl-CoA + Medium-chain length Polyhydroxyalkanoate growing. → C10:0-Medium-chain length Polyhydroxyalkanoate. + CoA | cytosol | - | BP1149 | -
PHAPC120 | (R)-3-Hydroxydodecanoyl-CoA + Medium-chain length Polyhydroxyalkanoate growing. → C12:0-Medium-chain length Polyhydroxyalkanoate. + CoA | cytosol | - | BP1149 | -
PHAPC121 | (R)-Hydroxydodecanoyl-5-en-CoA + Medium-chain length Polyhydroxyalkanoate growing. → C12:1-Medium-chain length Polyhydroxyalkanoate. + CoA | cytosol | - | BP1149 | -
PHAPC140 | (R)-3-hydroxytetradecanoyl-coa + Medium-chain length Polyhydroxyalkanoate growing. → C14:0-Medium-chain length Polyhydroxyalkanoate. + CoA | cytosol | - | BP1149 | -
PHAPC141 | (R)-3-hydroxy-cis-myristol-7-eoyl-CoA + Medium-chain length Polyhydroxyalkanoate growing. → C14:1-Medium-chain length Polyhydroxyalkanoate. + CoA | cytosol | - | BP1149 | -
PHAPC60 | (R)-Hydroxyhexanoyl-CoA + Medium-chain length Polyhydroxyalkanoate growing. → C6:0-Medium-chain length Polyhydroxyalkanoate + CoA | cytosol | - | BP1149 | -
PHAPC80 | (R)-Hydroxyoctanoyl-CoA + Medium-chain length Polyhydroxyalkanoate growing. → C8:0-Medium-chain length Polyhydroxyalkanoate. + CoA | cytosol | - | BP1149 | -